# beta-Alanine metabolism - Devosia sp. D6-9
KEGG pathway devd00410
Organism: Devosia sp. D6-9 (Prokaryotes > Bacteria > Alphaproteobacteria > Devosia)
Genes are placed on KEGG's reference pathway by orthology. The organism may not use every step.
Only part of this genome's gene assignments is listed here.
Class: Metabolism > Metabolism of other amino acids

## Reactions
- Propenoyl-CoA <=> 3-Hydroxypropionyl-CoA. 3-Hydroxypropionyl-CoA <=> Propenoyl-CoA + H2O (R03045, EC 4.2.1.17). Catalysed by 3-hydroxyacyl-CoA dehydrogenase / enoyl-CoA hydratase / 3-hydroxybutyryl-CoA epimerase: GHV40_04175.
- 3-Oxopropanoate => Acetyl-CoA. 3-Oxopropanoate + CoA + NAD+ <=> Acetyl-CoA + CO2 + NADH + H+ (R00705, EC 1.2.1.18, 1.2.1.27). Catalysed by malonate-semialdehyde dehydrogenase (acetylating) / methylmalonate-semialdehyde dehydrogenase: mmsA (GHV40_00365).
- 3-Oxopropanoate => Acetyl-CoA. 3-Oxopropanoate + CoA + NADP+ <=> Acetyl-CoA + CO2 + NADPH + H+ (R00706, EC 1.2.1.18). Catalysed by malonate-semialdehyde dehydrogenase (acetylating) / methylmalonate-semialdehyde dehydrogenase: mmsA.
- 3-Oxopropanoate <=> beta-Alanine. L-Alanine + 3-Oxopropanoate <=> Pyruvate + beta-Alanine (R00907, EC 2.6.1.18). Catalysed by beta-alanine--pyruvate transaminase: GHV40_00360.
- beta-Alanine <=> 3-Oxopropanoate. beta-Alanine + 2-Oxoglutarate <=> 3-Oxopropanoate + L-Glutamate (R00908, EC 2.6.1.19). Catalysed by 4-aminobutyrate aminotransferase / (S)-3-amino-2-methylpropionate transaminase / 5-aminovalerate transaminase: gabT (GHV40_02650).
- 5,6-Dihydrouracil <=> Uracil. 5,6-Dihydrouracil + NAD+ <=> Uracil + NADH + H+ (R00977, EC 1.3.1.1). Catalysed by dihydropyrimidine dehydrogenase (NAD+) subunit PreA: preA (GHV40_00325).
- 5,6-Dihydrouracil <=> 3-Ureidopropionate. 5,6-Dihydrouracil + H2O <=> 3-Ureidopropionate (R02269, EC 3.5.2.2). Catalysed by dihydropyrimidinase: hydA (GHV40_00380).

## Modules complete in this genome
- Pyrimidine degradation, uracil => beta-alanine, thymine => 3-aminoisobutanoate (M00046)
